Mergem of iYO844 translated to bigg (mergem v1.1.0) (felipeg210303/B.-subtilis-FBA): Transport, mitochondria
Organism: Bacillus subtilis subsp. subtilis str. 168
2 reactions and 1 gene.
The model file names no subsystems; reactions are grouped by the subsystem or pathway that their identifiers have in BiGG, VMH, KEGG or MetaCyc, so a group may be only a fragment of its pathway.

1. Namalate symporter (MAL_na_tm)
   L-Malate [extracellular space] + Sodium [extracellular space] => L-Malate [cytosol] + Sodium [cytosol]
   Genes: maeN [BSU31580]
   MetaNetX MNXR101368

Boundary reactions, extracellular space, leaves the system: Urate.